Pyruvate metabolism in Pseudomonas aeruginosa UCBPP-PA14
Subsystem of Pseudomonas aeruginosa UCBPP-PA14 Glycans (ccomee/python-file), a genome-scale metabolic model of Pseudomonas aeruginosa UCBPP-PA14. It holds 4 reactions and 6 genes.

1. Acetyl-CoA synthetase, EC 6.2.1.1
   PPi + AMP + Acetyl-CoA → ATP + CoA + Acetate + H+  (cytosol)
   Genes: PA14_31500 or acsB [PA14_62630] or acsA [PA14_52800]

2. Pyruvate kinase, EC 2.7.1.40
   Phosphate + AMP + Phosphoenolpyruvate + H+ → H2O + ATP + Pyruvate  (cytosol)
   Genes: pykA [PA14_56240] or pykF [PA14_45050]
   Note: *JAB 04/03/14 - made reversible to complete Entner-Doudoroff pathway, leaving rxn00147 forward only (synthase); * JCT 02/17/14 maybe this reaction is irreversible and rxn00147 is then responsible for the backward reaction?

3. Glucose 6-phosphate dehydrogenase, EC 1.1.1.49
   NADP + D-glucose-6-phosphate → NADPH + H+ + 6-phospho-D-glucono-1-5-lactone  (cytosol)
   Genes: zwf [PA14_23070] or zwf [PA14_71800]
   Note: *JAB 06/20/14 - zwf shows much higher cofactor binding specificity for NADP, but higher enzyme activity when NAD is bound, leaving as NADP only for now

4. glucose 6-phosphate dehydrogenase (NAD+), EC 1.1.1.363
   NADH + H+ + 6-phospho-D-glucono-1-5-lactone → NAD + D-glucose-6-phosphate  (cytosol)
   Genes: zwf [PA14_23070] or zwf [PA14_71800]
   Note: *DDP 2/17/20 - replaced rJB00276 with seed rxn10902. Same reaction *JAB 06/29/14 - zwf shows much higher cofactor binding specificity for NADP, but higher enzyme activity when NAD is bound; Fuhrer and Sauer show NAD cofactor activity in P. fluorescens and theorize that dual isozyme specificities may help correct redox balance - P. fluorescens and P. aeruginosa genes are nearly identical (not sure which might prefer NAD, but is suspected)